Oxford Tomato Core Model (rtsantos3/RiceMM): genome-scale metabolic model of an organism or community that the file does not name
File core_model.xml in the GitHub repository rtsantos3/RiceMM.

The model has 637 reactions, 568 metabolites and 0 genes. Metabolites by compartment: plastid 203, cytoplasm 167, mitochondrion 55, vacuole 36, biomass 35, peroxisome 32, pool 16, extracellular 14, mitochondrion innermembrane interacting with cristal space 4, mitochondrion innermembrane interacting with inter membrane space 4, thylakoid 1, mitochondrial intermembrane space 1.

Subsystems (reactions, genes):
- Reactions with no subsystem: 332, 0
- palmitate biosynthesis II (bacteria and plants): 28, 0
- gluconeogenesis: 22, 0
- TCA cycle variation IV: 22, 0
- glycolysis I: 20, 0
- glycolysis IV (plant cytosol): 18, 0
- Calvin-Benson-Bassham cycle: 18, 0
- tRNA charging pathway: 17, 0
- TCA cycle variation III (eukaryotic): 17, 0
- formaldehyde assimilation III (dihydroxyacetone cycle): 16, 0
- Rubisco shunt: 14, 0
- glyoxylate cycle: 12, 0
- histidine biosynthesis: 10, 0
- formylTHF biosynthesis I: 10, 0
- folate transformations: 10, 0
- photorespiration: 9, 0
- formylTHF biosynthesis II: 9, 0
- sucrose degradation III: 8, 0
- lysine biosynthesis VI: 8, 0
- aerobic respiration -- electron donor II: 8, 0
- superpathway of glyoxylate cycle: 8, 0
- aspartate degradation II: 8, 0
- arginine biosynthesis II (acetyl cycle): 7, 0
- aerobic respiration -- electron donor III: 7, 0
- purine degradation II (anaerobic): 7, 0
- chorismate biosynthesis: 7, 0
- starch biosynthesis: 6, 0
- leucine biosynthesis: 6, 0
- pentose phosphate pathway (non-oxidative branch): 6, 0
- pentose phosphate pathway (oxidative branch): 6, 0
- arginine biosynthesis III: 5, 0
- sucrose biosynthesis: 5, 0
- adenosine nucleotides less_thanigreater_thande novoless_than/igreater_than biosynthesis: 5, 0
- isoleucine biosynthesis I (from threonine): 5, 0
- urea cycle: 5, 0
- ammonia assimilation cycle II: 5, 0
- GDP-glucose biosynthesis: 5, 0
- C4 photosynthetic carbon assimilation cycle: 5, 0
- proline biosynthesis: 5, 0
- glutamate degradation IV: 4, 0
- cysteine biosynthesis I: 4, 0
- valine biosynthesis: 4, 0
- NAD/NADH phosphorylation and dephosphorylation: 4, 0
- alanine degradation II (to D-lactate): 4, 0
- isoleucine biosynthesis IV: 4, 0
- pentose phosphate pathway (partial): 4, 0
- homoserine biosynthesis: 4, 0
- glycogen degradation I: 4, 0
- glucose and glucose-1-phosphate degradation: 4, 0
- nitrate reduction II (assimilatory): 4, 0
- ascorbate glutathione cycle: 4, 0
- starch degradation: 4, 0
- arginine biosynthesis IV: 4, 0
- glutamate degradation II: 4, 0
- ornithine biosynthesis: 3, 0
- GDP-mannose biosynthesis I: 3, 0
- GDP-mannose biosynthesis II: 3, 0
- removal of superoxide radicals: 3, 0
- alanine biosynthesis II: 3, 0
- serine biosynthesis: 3, 0
- glycine biosynthesis I: 3, 0
- folate polyglutamylation I: 3, 0
- colanic acid building blocks biosynthesis: 3, 0
- galactose degradation II: 3, 0
- UDP-D-glucuronate biosynthesis (from less_thanigreater_thanmyoless_than/igreater_than-inositol): 3, 0
- photosynthesis light reactions: 3, 0
- tyrosine biosynthesis II: 3, 0
- fatty acid biosynthesis initiation I: 3, 0
- glutamine biosynthesis: 3, 0
- nitrate reduction VI (assimilatory): 3, 0
- phenylalanine biosynthesis II: 3, 0
- tyrosine biosynthesis I: 3, 0
- methionine biosynthesis I: 3, 0
- oxidative ethanol degradation I: 3, 0
- guanosine nucleotides less_thanigreater_thande novoless_than/igreater_than biosynthesis: 3, 0
- purine degradation III (anaerobic): 3, 0
- methionine biosynthesis II: 3, 0
- citrulline biosynthesis: 3, 0
- proline biosynthesis II (from arginine): 3, 0
- arginine biosynthesis I: 3, 0
- oxidative ethanol degradation III: 3, 0
- sulfate reduction II (assimilatory): 3, 0
- sorbitol biosynthesis I: 2, 0
- NADH to cytochrome less_thanigreater_thanboless_than/igreater_than oxidase electron transfer: 2, 0
- NADH to cytochrome less_thanigreater_thanbdless_than/igreater_than oxidase electron transfer: 2, 0
- threonine biosynthesis from homoserine: 2, 0
- glycogen biosynthesis I (from ADP-D-Glucose): 2, 0
- less_thanigreater_thanmyoless_than/igreater_than-inositol biosynthesis: 2, 0
- 4-aminobutyrate degradation I: 2, 0
- UDP-D-xylose biosynthesis: 2, 0
- coniferin metabolism: 2, 0
- inosine-5&#039: 2, 0
- -phosphate biosynthesis II: 2, 0
- -phosphate biosynthesis I: 2, 0
- trehalose degradation II (trehalase): 2, 0
- glycolysis III: 2, 0
- trehalose degradation V: 2, 0
- tyrosine biosynthesis III: 2, 0
- cyanate degradation: 2, 0
- formaldehyde oxidation V (tetrahydrofolate pathway): 2, 0
- formate oxidation to COless_thansubgreater_than2less_than/subgreater_than: 2, 0
- glycogen degradation II: 2, 0
- citrulline-nitric oxide cycle: 2, 0
- glutathione redox reactions I: 2, 0
- homocysteine and cysteine interconversion: 2, 0
- superpathway of glycolysis, pyruvate dehydrogenase, TCA, and glyoxylate bypass: 2, 0
- pyruvate fermentation to acetate II: 2, 0
- proline biosynthesis III: 2, 0
- arginine degradation I (arginase pathway): 2, 0
- arginine degradation VI (arginase 2 pathway): 2, 0
- glycine biosynthesis III: 1, 0
- glycine biosynthesis IV: 1, 0
- glycolate and glyoxylate degradation II: 1, 0
- tetrapyrrole biosynthesis I: 1, 0
- sucrose degradation I: 1, 0
- hypoglycin biosynthesis: 1, 0
- glutamate dependent acid resistance: 1, 0
- asparagine biosynthesis II: 1, 0
- glutamate biosynthesis V: 1, 0
- xylan biosynthesis: 1, 0
- PRPP biosynthesis I: 1, 0
- proline degradation II: 1, 0
- leucine degradation I: 1, 0
- leucine degradation III: 1, 0
- phenylalanine biosynthesis I: 1, 0
- ascorbate biosynthesis I (L-galactose pathway): 1, 0
- GDP-mannose metabolism: 1, 0
- glutamate biosynthesis IV: 1, 0
- pyruvate fermentation to ethanol II: 1, 0
- tetrahydrofolate biosynthesis I: 1, 0
- valine degradation I: 1, 0
- valine degradation II: 1, 0
- tyrosine degradation III: 1, 0
- citrulline degradation: 1, 0
- isoleucine degradation I: 1, 0
- isoleucine degradation II: 1, 0
- cellulose biosynthesis: 1, 0
- Fe(III)-reduction and Fe(II) transport: 1, 0
- pyrimidine ribonucleotides interconversion: 1, 0
- sulfate reduction I (assimilatory): 1, 0
- sulfate reduction III (dissimilatory): 1, 0
- sulfite oxidation III: 1, 0
- sulfate activation for sulfonation: 1, 0
- glycolate and glyoxylate degradation I: 1, 0
- lipid-independent phytate biosynthesis: 1, 0
- CDP-diacylglycerol biosynthesis I: 1, 0
- CDP-diacylglycerol biosynthesis II: 1, 0
- proline biosynthesis I: 1, 0
- UDP-galactose biosynthesis (salvage pathway from galactose using UDP-glucose): 1, 0
- glycogen biosynthesis II (from UDP-D-Glucose): 1, 0
- glutathione redox reactions II: 1, 0
- AcetylCoA biosynthesis: 1, 0
- GDP-mannose biosynthesis: 1, 0

Biomass reaction Biomass_tx: 0.0787758 pHIS [biomass] + 0.164931 pILE [biomass] + 0.206566 pTHR [biomass] + 0.248709 pARG [biomass] + 0.244231 pASN [biomass] + 1.8 K [biomass] + 0.29439 pGLU [biomass] + 0.237379 pPHE [biomass] + 0.29439 pGLN [biomass] + 0.165404 pTYR [biomass] + 0.108684 pMET [biomass] + 0.244231 pASP [biomass] + 0.312042 pVAL [biomass] + 0.256442 pLYS [biomass] + 0.364526 pSER [biomass] + 0.206566 pGLY [biomass] + 0.45611 pALA [biomass] + 0.359404 pLEU [biomass] + 0.88 Ca [biomass] + 0.58 Mg [biomass] => X_Biomass [pool]